One subsystem of 1262830.0 (lanl/friendlyNets), a genome-scale metabolic model of Clostridium sp. CAG:632: 11 reactions and 21 genes.
The model file names no subsystems; reactions are grouped by the subsystem or pathway that their identifiers have in BiGG, VMH, KEGG or MetaCyc, so a group may be only a fragment of its pathway.

reaction | equation | compartment | EC | gene rule | PMID
Carbon-dioxide:ammonia ligase (ADP-forming,carbamate-phosphorylating) | H2O + 2 ATP + CO2 + NH3 → Carbamoylphosphate + 2 ADP + Phosphate + 3 H+ | cytosol | 6.3.4.16, 6.3.4.16- | CCY58417.1 | -
L-Citrulline:L-aspartate ligase (AMP-forming) | Citrulline + ATP + L-Aspartate → PPi + AMP + 2 H+ + L-Argininosuccinate | cytosol | 6.3.4.5 | CCY58979.1 | -
2-(Nomega-L-arginino)succinate arginine-lyase (fumarate-forming) | L-Argininosuccinate ⇌ L-Arginine + Fumarate | cytosol | 4.3.2.1 | CCY59052.1 | -
L-aspartate:L-glutamine amido-ligase (AMP-forming) | L-Glutamine + H2O + ATP + L-Aspartate → L-Asparagine + PPi + AMP + L-Glutamate + 2 H+ | cytosol | 6.3.5.4 | CCY58957.1 | -
L-glutamine:D-fructose-6-phosphate isomerase (deaminating) | L-Glutamine + D-fructose-6-phosphate ⇌ L-Glutamate + D-Glucosamine phosphate | cytosol | 2.6.1.16 | CCY59229.1 | -
4-Aminobutanoate:2-oxoglutarate aminotransferase | GABA + 2-Oxoglutarate ⇌ 4-Oxobutanoate + L-Glutamate | cytosol | 2.6.1.19 | CCY57946.1 | -
L-Glutamate:ammonia ligase (ADP-forming) | ATP + NH3 + L-Glutamate → ADP + Phosphate + L-Glutamine + H+ | cytosol | 6.3.1.2 | CCY59119.1 or CCY58187.1 | -
L-Glutamine amidohydrolase | H2O + L-Glutamine → NH3 + L-Glutamate | cytosol | 3.5.1.2, 3.5.1.38, 6.3.5.4 | CCY59461.1 or CCY57963.1 or CCY57962.1 | -
L-Glutamate:NADP+ oxidoreductase (deaminating) | H2O + NADP + L-Glutamate ⇌ NADPH + NH3 + 2-Oxoglutarate + H+ | cytosol | 1.4.1.3, 1.4.1.4 | CCY59654.1 or CCY59101.1 or CCY59653.1 or CCY58138.1 | -
L-Aspartate:2-oxoglutarate aminotransferase | 2-Oxoglutarate + L-Aspartate ⇌ L-Glutamate + Oxaloacetate | cytosol | 2.6.1.1 | CCY57644.1 or CCY59562.1 or CCY58669.1 or CCY57731.1 or CCY58680.1 or CCY58427.1 or CCY57644.1 | -
L-Glutamate:NADP+ oxidoreductase (transaminating) | NADP + 2 L-Glutamate ⇌ NADPH + 2-Oxoglutarate + L-Glutamine + H+ | cytosol | 1.4.1.13 | CCY59653.1 and (CCY59654.1 or CCY59101.1) | -

Subsystem: Alanine, aspartate and glutamate metabolism